One subsystem of AGORA2 Escherichia coli DEC8C, a genome-scale metabolic model of Escherichia coli DEC8C, version 2.01: 5 reactions and 6 genes.

reaction | equation | compartment | EC | gene rule | PMID
6-phospho-3-hexuloisomerase | D-arabino-6-Phospho-hex-3-ulose <-> D-Fructose 6-phosphate | cytosol | 5.3.1.27 | ECDEC8C_RS25575 or WP_001149582.1 | -
alpha,beta-Dihydroxyethyl-TPP:formaldehyde glycolaldehydetransferase | alpha,beta-Dihydroxyethyl-ThDP + formaldehyde <-> glycerone + H+ + Thiamine diphosphate | cytosol | - | WP_000006829.1 | -
D-Xylulose-5-phosphate:formaldehyde glycolaldehydetransferase | formaldehyde + D-xylulose 5-phosphate(2-) <-> glycerone + Glyceraldehyde 3-phosphate | cytosol | - | WP_000006829.1 | -
formaldehyde dehydrogenase | hydroxymethylglutathione + NAD+ <-> S-formylglutathionate(1-) + H+ + NADH | cytosol | 1.1.1, 1.1.1.284 | ECDEC8C_RS02705 or WP_000842102.1 | -
S-(hydroxymethyl)glutathione:NADP+ oxidoreductase | S-(hydroxymethyl)glutathione(1-) + NADP+ <-> S-formylglutathionate(1-) + H+ + NADPH | cytosol | 1.1.1.284 | WP_000646160.1 or (ECDEC8C_RS02705 or WP_000842102.1) | -

Genes: ECDEC8C_RS25575, WP_001149582.1, WP_000006829.1, ECDEC8C_RS02705, WP_000842102.1, WP_000646160.1

Subsystem: Methane metabolism